# Cardiolipin Biosynthesis CL(20:4(5Z,8Z,11Z,14Z)/16:1(9Z)/18:4(6Z,9Z,12Z,15Z)/16:0) (SMP0236466)

Organism: Homo sapiens
Category: Metabolite Pathway / Metabolic

## Reactions among these elements
1. Dihydroxyacetone phosphate + NADH => Glycerol 3-phosphate + NAD; catalyst: Glycerol-3-phosphate dehydrogenase [NAD(+)], cytoplasmic (GPD1)
2. Arachidonyl-CoA + Glycerol 3-phosphate => Coenzyme A + LysoPA(20:4(5Z,8Z,11Z,14Z)/0:0); catalyst: Glycerol-3-phosphate acyltransferase (GPAM)
3. LysoPA(20:4(5Z,8Z,11Z,14Z)/0:0) + Palmitoleyl-CoA => PA(20:4(5Z,8Z,11Z,14Z)/16:1(9Z)) + Coenzyme A; catalyst: 1-Acyl-sn-glycerol-3-phosphate acyltransferase epsilon (AGPAT5)
4. Cytidine triphosphate + PA(20:4(5Z,8Z,11Z,14Z)/16:1(9Z)) => Pyrophosphate + CDP-DG(20:4(5Z,8Z,11Z,14Z)/16:1(9Z)); catalyst: Phosphatidate cytidylyltransferase 2 (CDS2)
5. CDP-DG(20:4(5Z,8Z,11Z,14Z)/16:1(9Z)) + Glycerol 3-phosphate => PGP(20:4(5Z,8Z,11Z,14Z)/16:1(9Z)) + Cytidine monophosphate; catalyst: CDP-diacylglycerol--glycerol-3-phosphate 3-phosphatidyltransferase, mitochondrial (PGS1)

## Proteins
Glycerol-3-phosphate dehydrogenase [NAD(+)], cytoplasmic (GPD1, P21695); 1-Acyl-sn-glycerol-3-phosphate acyltransferase epsilon (AGPAT5, Q9NUQ2); Phosphatidate cytidylyltransferase 2 (CDS2, O95674); CDP-diacylglycerol--glycerol-3-phosphate 3-phosphatidyltransferase, mitochondrial (PGS1, Q32NB8); Phosphatidylglycerophosphatase and protein-tyrosine phosphatase 1 (PTPMT1, Q8WUK0); Cardiolipin synthase (CRLS1, Q9UJA2); Glycerol-3-phosphate acyltransferase

## Genes in the diagram
GPAM

## Metabolites
Arachidonyl-CoA; CDP-DG(20:4(5Z,8Z,11Z,14Z)/16:1(9Z)); Coenzyme A; Cytidine monophosphate; Cytidine triphosphate; Dihydroxyacetone phosphate; Glycerol 3-phosphate; Hydrogen Ion; LysoPA(20:4(5Z,8Z,11Z,14Z)/0:0); NAD; NADH; PA(20:4(5Z,8Z,11Z,14Z)/16:1(9Z)); Palmitoleyl-CoA; PG(16:0/16:0); PGP(20:4(5Z,8Z,11Z,14Z)/16:1(9Z)); Phosphate; Pyrophosphate; Water

## Summary
Cardiolipin (CL) is an important component of the inner mitochondrial membrane where it constitutes about 20% of the total lipid composition. It is essential for the optimal function of numerous enzymes that are involved in mitochondrial energy metabolism (Wikipedia). Cardiolipin biosynthesis occurs mainly in the mitochondria, but there also exists an alternative synthesis route for CDP-diacylglycerol that takes place in the endoplasmic reticulum. This second route may supplement this pathway. All membrane-localized enzymes are coloured dark green in the image. First, dihydroxyacetone phosphate (or glycerone phosphate) from glycolysis is used by the cytosolic enzyme glycerol-3-phosphate dehydrogenase [NAD(+)] to synthesize sn-glycerol 3-phosphate. Second, the mitochondrial outer membrane enzyme glycerol-3-phosphate acyltransferase esterifies an acyl-group to the sn-1 position of sn-glycerol 3-phosphate to form 1-acyl-sn-glycerol 3-phosphate (lysophosphatidic acid or LPA). Third, the enzyme 1-acyl-sn-glycerol-3-phosphate acyltransferase converts LPA into phosphatidic acid (PA or 1,2-diacyl-sn-glycerol 3-phosphate) by esterifying an acyl-group to the sn-2 position of the glycerol backbone. PA is then transferred to the inner mitochondrial membrane to continue cardiolipin synthesis. Fourth, magnesium-dependent phosphatidate cytidylyltransferase catalyzes the conversion of PA into CDP-diacylglycerol. Fifth, CDP-diacylglycerol--glycerol-3-phosphate 3-phosphatidyltransferase synthesizes phosphatidylglycerophosphate (PGP). Sixth, phosphatidylglycerophosphatase and protein-tyrosine phosphatase dephosphorylates PGP to form phosphatidylglycerol (PG). Last, cardiolipin synthase catalyzes the synthesis of cardiolipin by transferring a phosphatidyl group from a second CDP-diacylglycerol to PG. It requires a divalent metal cation cofactor.

## References
PMID 16678169, PMID 21173190, PMID 22409430, PMID 16460752, PMID 24549054, PMID 7772607, PMID 14702039, PMID 17974005